AGORA2 Klebsiella pneumoniae subsp pneumoniae KPNIH14: Cell wall biosynthesis
Organism: Klebsiella pneumoniae subsp pneumoniae KPNIH14
38 reactions and 41 genes.
Reactions are grouped by the subsystem they have in other AGORA2 strains.

1. R07384 (CDPEAS)
   CMP + 2 H+ + Plasmenylethanolamine <-> 1-Alkenyl-2-acylglycerol + CDP-ethanolamine(1-)  (cytoplasm)
   Genes: WP_002888562.1 or KPNIH14_RS13495
   MetaNetX MNXR17268

2. Ethanolamine ammonia-lyase (ETHAAL), EC 4.3.1.7
   Ethanolamine -> Acetaldehyde + Ammonium  (cytoplasm)
   Genes: KPNIH14_RS26040 or KPNIH14_RS17265 or KPNIH14_RS26035 or KPNIH14_RS11680 or WP_004150804.1
   Rhea 15316; KEGG R00749; MetaNetX MNXR97968

3. Ethanolamine phosphorylase (ETHAP), EC 4.99.1.-
   Ethanolamine + phosphate -> (2-Aminoethyl)phosphonate + Hydrogen peroxide  (cytoplasm)
   Genes: KPNIH14_RS25510 or KPNIH14_RS25210 or KPNIH14_RS16895
   MetaNetX MNXR15609

4. glucosamine-1-phosphate N-acetyltransferase (G1PACT), EC 2.3.1.157
   Acetyl-CoA + D-Glucosamine 1-phosphate -> N-Acetyl-D-glucosamine 1-phosphate + CoA + H+  (cytoplasm)
   Genes: KPNIH14_RS06085 and KPNIH14_RS06085
   MetaNetX MNXR2417

5. glutamine synthetase (uaaAgld) (GLNSP1), EC 6.3.1.2
   ATP + Ammonium + Undecaprenyl-diphospho-N-acetylmuramoyl-(N-acetylglucosamine)-L-alanyl-D-glutamyl-L-lysyl-D-alanyl-D-alanine -> ADP + H+ + phosphate + Undecaprenyl-diphospho-N-acetylmuramoyl-(N-acetylglucosamine)-L-alanyl-D-glutaminyl-L-lysyl-D-alanyl-D-alanine  (cytoplasm)
   Genes: KPNIH14_RS10930
   MetaNetX MNXR83019

6. Hexadecanoyl(palmitoyl)-glycerol-3-phosphate O-acyltransferase (HDG3PACT)
   Glycerol 3-phosphate + fa6coa,Iso-C16:0 CoA Isohexadecanoyl-CoA <-> 1-hexadecanoyl-sn-glycerol 3-phosphate + CoA  (cytoplasm)
   Genes: WP_002916866.1 or KPNIH14_RS12245 or (KPNIH14_RS11215 and KPNIH14_RS11890)
   MetaNetX MNXR80496

7. phosphoglucosamine mutase (PGAMT), EC 5.4.2.10
   D-Glucosamine 1-phosphate <-> D-Glucosamine 6-phosphate  (cytoplasm)
   Genes: KPNIH14_RS15755 or WP_002918370.1
   MetaNetX MNXR4183

8. Stearoyl-glycerol-3-phosphate O-acyltransferase (SGAT)
   Glycerol 3-phosphate + Stearoyl-CoA (n-C18:0CoA) -> 1-octadecanoyl-sn-glycerol 3-phosphate + CoA  (cytoplasm)
   Genes: WP_002916866.1 or KPNIH14_RS12245 or (KPNIH14_RS11890 and KPNIH14_RS11215)
   MetaNetX MNXR92341

9. Tetradecanoyl-CoA(myristoyl)-glycerol-3-phosphate O-acyltransferase (TDG3PACT)
   Glycerol 3-phosphate + Tetradecanoyl-CoA (n-C14:0CoA) <-> 1-tetradecanoyl-sn-glycerol 3-phosphate + CoA  (cytoplasm)
   Genes: KPNIH14_RS12245 or WP_002916866.1 or (KPNIH14_RS11890 and KPNIH14_RS11215)
   MetaNetX MNXR28660

10. dTDP-4-amino-4,6-dideoxy-D-glucose transaminase (TDPAGTA), EC 2.6.1.59
   dTDP-4-dehydro-6-deoxy-alpha-D-glucose(2-) + L-glutamate -> 2-Oxoglutarate + dTDP-4-amino-4,6-dideoxy-D-galactose  (cytoplasm)
   Genes: KPNIH14_RS06875
   MetaNetX MNXR76035

11. dTDP-4-amino-4,6-dideoxy-D-glucose acetyltransferase (TDPADGAT), EC 2.3.1.210
   Acetyl-CoA + dTDP-4-amino-4,6-dideoxy-D-galactose -> CoA + dTDP-4-acetamido-4,6-dideoxy-D-galactose + H+  (cytoplasm)
   Genes: KPNIH14_RS06880
   MetaNetX MNXR94268

12. DTDP-4-Dehydrorhamnose 3, 5-Epimerase (TDPDRE), EC 5.1.3.13
   dTDP-4-dehydro-6-deoxy-alpha-D-glucose(2-) -> dTDP-4-dehydro-6-deoxy-L-mannose(2-)  (cytoplasm)
   Genes: KPNIH14_RS18635 or WP_004152484.1
   MetaNetX MNXR74752

13. myristoyl-lipoteichoic acid synthesis (n=24), linked, N-acetylglucosamine substituted (TECA5S140), EC 2.7.8.-
   Myristoyllipoteichoic acid (n=24), linked, unsubstituted + 24 UDP-N-acetyl-alpha-D-glucosamine(2-) <-> 24 H+ + Myristoyllipoteichoic acid (n=24), linked, N-acetyl-D-glucosamine + 24 UDP  (cytoplasm)
   Genes: KPNIH14_RS23910 or KPNIH14_RS06910
   MetaNetX MNXR67455

14. palmitoyl-lipoteichoic acid synthesis (n=24), linked, N-acetylglucosamine substituted (TECA5S160), EC 2.7.8.-
   Palmitoyllipoteichoic acid (n=24), linked, unsubstituted + 24 UDP-N-acetyl-alpha-D-glucosamine(2-) <-> 24 H+ + Palmitoyllipoteichoic acid (n=24), linked, N-acetyl-D-glucosamine + 24 UDP  (cytoplasm)
   Genes: KPNIH14_RS06910 or KPNIH14_RS23910
   MetaNetX MNXR67454

15. stearoyl-lipoteichoic acid synthesis (n=24), linked, N-acetylglucosamine substituted (TECA5S180), EC 2.7.8.-
   Stearoyllipoteichoic acid (n=24), linked, unsubstituted + 24 UDP-N-acetyl-alpha-D-glucosamine(2-) <-> 24 H+ + Stearoyllipoteichoic acid (n=24), linked, N-acetyl-D-glucosamine + 24 UDP  (cytoplasm)
   Genes: KPNIH14_RS23910 or KPNIH14_RS06910
   MetaNetX MNXR67456

16. anteisopentadecanoyl-lipoteichoic acid synthesis (n=24), linked, N-acetylglucosamine substituted (TECA5SAI15), EC 2.7.8.-
   Anteisopentadecanoyllipoteichoic acid (n=24), linked, unsubstituted + 24 UDP-N-acetyl-alpha-D-glucosamine(2-) <-> Anteisopentadecanoyllipoteichoic acid (n=24), linked, N-acetyl-D-glucosamine + 24 H+ + 24 UDP  (cytoplasm)
   Genes: KPNIH14_RS23910 or KPNIH14_RS06910
   MetaNetX MNXR67461

17. anteisoheptadecanoyl-lipoteichoic acid synthesis (n=24), linked, N-acetylglucosamine substituted (TECA5SAI17), EC 2.7.8.-
   Anteisoheptadecanoyllipoteichoic acid (n=24), linked, unsubstituted + 24 UDP-N-acetyl-alpha-D-glucosamine(2-) <-> Anteisoheptadecanoyllipoteichoic acid (n=24), linked, N-acetyl-D-glucosamine + 24 H+ + 24 UDP  (cytoplasm)
   Genes: KPNIH14_RS23910 or KPNIH14_RS06910
   MetaNetX MNXR67458

18. isotetradecanoyl-lipoteichoic acid synthesis (n=24), linked, N-acetylglucosamine substituted (TECA5SI14), EC 2.7.8.-
   Isotetradecanoyllipoteichoic acid (n=24), linked, unsubstituted + 24 UDP-N-acetyl-alpha-D-glucosamine(2-) <-> 24 H+ + Isotetradecanoyllipoteichoic acid (n=24), linked, N-acetyl-D-glucosamine + 24 UDP  (cytoplasm)
   Genes: KPNIH14_RS06910 or KPNIH14_RS23910
   MetaNetX MNXR67459

19. isopentadecanoyl-lipoteichoic acid synthesis (n=24), linked, N-acetylglucosamine substituted (TECA5SI15), EC 2.7.8.-
   Isopentadecanoyllipoteichoic acid (n=24), linked, unsubstituted + 24 UDP-N-acetyl-alpha-D-glucosamine(2-) <-> 24 H+ + Isopentadecanoyllipoteichoic acid (n=24), linked, N-acetyl-D-glucosamine + 24 UDP  (cytoplasm)
   Genes: KPNIH14_RS06910 or KPNIH14_RS23910
   MetaNetX MNXR67460

20. isohexadecanoyl-lipoteichoic acid synthesis (n=24), linked, N-acetylglucosamine substituted (TECA5SI16), EC 2.7.8.-
   Isohexadecanoyllipoteichoic acid (n=24), linked, unsubstituted + 24 UDP-N-acetyl-alpha-D-glucosamine(2-) <-> 24 H+ + Isohexadecanoyllipoteichoic acid (n=24), linked, N-acetyl-D-glucosamine + 24 UDP  (cytoplasm)
   Genes: KPNIH14_RS23910 or KPNIH14_RS06910
   MetaNetX MNXR67462

21. isoheptadecanoyl-lipoteichoic acid synthesis (n=24), linked, N-acetylglucosamine substituted (TECA5SI17), EC 2.7.8.-
   Isoheptadecanoyllipoteichoic acid (n=24), linked, unsubstituted + 24 UDP-N-acetyl-alpha-D-glucosamine(2-) <-> 24 H+ + Isoheptadecanoyllipoteichoic acid (n=24), linked, N-acetyl-D-glucosamine + 24 UDP  (cytoplasm)
   Genes: KPNIH14_RS06910 or KPNIH14_RS23910
   MetaNetX MNXR67457

22. UDP-N-acetylenolpyruvoylglucosamine reductase (UAPGR), EC 1.1.1.158
   H+ + NADPH + UDP-N-acetyl-3-O-(1-carboxyvinyl)-D-glucosamine -> NADP+ + UDP-N-acetylmuramate  (cytoplasm)
   Genes: KPNIH14_RS00825 or WP_002883510.1
   MetaNetX MNXR55988

23. UDP-N-acetylmuramoyl-L-alanine synthetase (UAMAS), EC 6.3.2.8
   L-alanine + ATP + UDP-N-acetylmuramate -> ADP + H+ + phosphate + UDP-N-acetylmuramoyl-L-alanine  (cytoplasm)
   Genes: KPNIH14_RS13475 or WP_002895648.1 or WP_002903703.1
   MetaNetX MNXR55986

24. UDP-N-acetylmuramoyl-L-alanyl-D-glutamate synthetase (UAMAGS), EC 6.3.2.9
   ATP + D-Glutamate + UDP-N-acetylmuramoyl-L-alanine -> ADP + H+ + phosphate + UDP-N-acetylmuramoyl-L-alanyl-D-glutamate  (cytoplasm)
   Genes: KPNIH14_RS13490
   MetaNetX MNXR5205

25. UDP-N-acetylmuramoyl-L-alanyl-D-glutamate:L-lysine ligase (AMAGLL)
   ATP + L-lysine + UDP-N-acetylmuramoyl-L-alanyl-D-glutamate <-> ADP + H+ + phosphate + UDP-N-acetylmuramoyl-L-alanyl-alpha-D-glutamyl-L-lysine  (cytoplasm)
   Genes: WP_002916490.1 or KPNIH14_RS19880

26. UDP-N-acetylmuramoyl-L-alanyl-D-glutamyl-meso-2,6-diaminopimelate synthetase (UAAGDS), EC 6.3.2.13
   meso-2,6-Diaminoheptanedioate + ATP + UDP-N-acetylmuramoyl-L-alanyl-D-glutamate -> ADP + H+ + phosphate + UDP-N-acetylmuramoyl-L-alanyl-D-gamma-glutamyl-meso-2,6-diaminopimelate  (cytoplasm)
   Genes: KPNIH14_RS13505
   MetaNetX MNXR5186

27. UDP-N-acetylmuramoyl-L-alanyl-D-glutamyl-meso-2,6-diaminopimeloyl-D-alanyl-D-alanine synthetase (UGMDDS), EC 6.3.2.15
   D-Alanyl-D-alanine + ATP + UDP-N-acetylmuramoyl-L-alanyl-D-gamma-glutamyl-meso-2,6-diaminopimelate -> ADP + H+ + phosphate + UDP-N-acetylmuramoyl-L-alanyl-D-glutamyl-meso-2,6-diaminopimeloyl-D-alanyl-D-alanine  (cytoplasm)
   MetaNetX MNXR5251

28. phospho-N-acetylmuramoyl-pentapeptide-transferase (meso-2,6-diaminopimelate) (PAPPT3), EC 2.7.8.13
   Undecaprenyl phosphate + UDP-N-acetylmuramoyl-L-alanyl-D-glutamyl-meso-2,6-diaminopimeloyl-D-alanyl-D-alanine -> Undecaprenyl-diphospho-N-acetylmuramoyl-L-alanyl-D-glutamyl-meso-2,6-diaminopimeloyl-D-alanyl-D-alanine + UMP  (cytoplasm)
   Genes: WP_002888562.1 or KPNIH14_RS13495
   MetaNetX MNXR4101

29. UDP-N-acetylglucosamine-N-acetylmuramyl-(pentapeptide)pyrophosphoryl-undecaprenol N-acetylglucosamine transferase (UAGPT3), EC 2.4.1.227
   UDP-N-acetyl-alpha-D-glucosamine(2-) + Undecaprenyl-diphospho-N-acetylmuramoyl-L-alanyl-D-glutamyl-meso-2,6-diaminopimeloyl-D-alanyl-D-alanine -> H+ + Undecaprenyl-diphospho-N-acetylmuramoyl-(N-acetylglucosamine)-L-ala-D-glu-meso-2,6-diaminopimeloyl-D-ala-D-ala + UDP  (cytoplasm)
   Genes: WP_002888566.1 or KPNIH14_RS13480
   MetaNetX MNXR55985

30. glutamine synthetase (uaagmda) (GLNSP3), EC 6.3.1.2
   ATP + Ammonium + Undecaprenyl-diphospho-N-acetylmuramoyl-(N-acetylglucosamine)-L-ala-D-glu-meso-2,6-diaminopimeloyl-D-ala-D-ala -> ADP + H+ + phosphate + Undecaprenyl-diphospho-N-acetylmuramoyl-(N-acetylglucosamine)-L-alanyl-D-glutaminyl-meso-2,6-diaminopimeloyl-D-alanyl-D-alanine  (cytoplasm)
   Genes: KPNIH14_RS10930
   MetaNetX MNXR83021

31. Peptidoglycan subunit synthesis (PEPGLY)
   Peptidoglycan polymer (n-1 subunits) + H+ + Undecaprenyl-diphospho-N-acetylmuramoyl-(N-acetylglucosamine)-L-ala-D-glu-meso-2,6-diaminopimeloyl-D-ala-D-ala -> Peptidoglycan polymer (n subunits) + CO2 + Undecaprenyl diphosphate  (cytoplasm)
   Genes: KPNIH14_RS09850 or KPNIH14_RS16830
   MetaNetX MNXR67415

32. undecaprenyl-diphosphatase (UDCPDP), EC 3.6.1.27
   H2O + Undecaprenyl diphosphate -> H+ + phosphate + Undecaprenyl phosphate  (cytoplasm)
   Genes: KPNIH14_RS11220 or WP_004144532.1 or WP_004141974.1
   MetaNetX MNXR55989

33. UDP-N-acetylglucosamine:undecaprenylphosphate N-acetylglucosamine -1-phosphate transferase (ACGAMT), EC 2.7.8.33
   UDP-N-acetyl-alpha-D-glucosamine(2-) + Undecaprenyl phosphate -> UMP + Undecaprenyl diphospho N-acetyl-glucosamine  (cytoplasm)
   Genes: KPNIH14_RS06910 or KPNIH14_RS23910
   MetaNetX MNXR81467

34. phospho-N-acetylmuramoyl-pentapeptide-transferase (gamma-glutamate) (PAPPT2), EC 2.7.8.13
   UDP-N-acetylmuramoyl-L-alanyl-gamma-D-glutamyl-L-lysyl-D-alanyl-D-alanine + Undecaprenyl phosphate -> Undecaprenyl-diphospho-N-acetylmuramoyl-L-alanyl-gamma-D-glutamyl-L-lysyl-D-alanyl-D-alanine + UMP  (cytoplasm)
   Genes: WP_002888562.1 or KPNIH14_RS13495
   MetaNetX MNXR55822

35. UDP-N-acetylglucosamine-N-acetylmuramyl-(pentapeptide)pyrophosphoryl-undecaprenol N-acetylglucosamine transferase (UAGPT2), EC 2.4.1.227
   Undecaprenyl-diphospho-N-acetylmuramoyl-L-alanyl-gamma-D-glutamyl-L-lysyl-D-alanyl-D-alanine + UDP-N-acetyl-alpha-D-glucosamine(2-) -> H+ + Undecaprenyl-diphospho-N-acetylmuramoyl-(N-acetylglucosamine)-L-alanyl-gamma-D-glutamyl-L-lysyl-D-alanyl-D-alanine + UDP  (cytoplasm)
   Genes: WP_002888566.1 or KPNIH14_RS13480
   MetaNetX MNXR55984

36. glutamine synthetase (uaaGgla) (GLNSP2), EC 6.3.1.2
   ATP + Ammonium + Undecaprenyl-diphospho-N-acetylmuramoyl-(N-acetylglucosamine)-L-alanyl-gamma-D-glutamyl-L-lysyl-D-alanyl-D-alanine -> ADP + H+ + phosphate + Undecaprenyl-diphospho-N-acetylmuramoyl-(N-acetylglucosamine)-L-alanyl-D-isoglutaminyl-L-lysyl-D-alanyl-D-alanine  (cytoplasm)
   Genes: KPNIH14_RS10930
   MetaNetX MNXR83020

37. UDP-N-acetylmuramate:NADP+ oxidoreductase (UAPGRx)
   H+ + NADH + UDP-N-acetyl-3-O-(1-carboxyvinyl)-D-glucosamine -> NAD+ + UDP-N-acetylmuramate  (cytoplasm)
   Genes: WP_002883510.1

38. Undecaprenyl diphosphate synthase (UDCPDPS), EC 2.5.1.31
   Farnesyl diphosphate + 8 Isopentenyl diphosphate -> 8 Diphosphate + Undecaprenyl diphosphate  (cytoplasm)
   Genes: KPNIH14_RS09735
   MetaNetX MNXR55990